One subsystem of iRH830_blood.smbl (St659/SodalisFBAEvolution), a genome-scale metabolic model of an organism or community that the file does not name: 13 reactions.
The model file names no subsystems; reactions are grouped by the subsystem or pathway that their identifiers have in BiGG, VMH, KEGG or MetaCyc, so a group may be only a fragment of its pathway.

reaction | equation | compartment | EC | gene rule | PMID
Aspartate kinase | L-Aspartate + ATP C10H12N5O13P3 <=> 4-Phospho-L-aspartate + ADP C10H12N5O10P2 | cytosol | 2.7.2.4 | - | -
Aspartate-semialdehyde dehydrogenase | L-Aspartate 4-semialdehyde + NADP+ + Phosphate <=> 4-Phospho-L-aspartate + H+ + NADPH | cytosol | 1.2.1.11 | - | -
Homoserine dehydrogenase (NADPH) | L-Homoserine + NADP+ <=> L-Aspartate 4-semialdehyde + H+ + NADPH | cytosol | 1.1.1.3 | - | -
Dihydrodipicolinate synthase | L-Aspartate 4-semialdehyde + Pyruvate => 2,3-Dihydrodipicolinate + 2 H2O + H+ | cytosol | - | - | -
Dihydrodipicolinate reductase (NADPH) | 2,3-Dihydrodipicolinate + H+ + NADPH => NADP+ + 2,3,4,5-Tetrahydrodipicolinate | cytosol | 1.3.1.26 | - | -
Tetrahydrodipicolinate succinylase | H2O + Succinyl-CoA + 2,3,4,5-Tetrahydrodipicolinate => CoA + N-Succinyl-2-L-amino-6-oxoheptanedioate | cytosol | 2.3.1.117 | - | -
Succinyldiaminopimelate transaminase | 2-Oxoglutarate + N-Succinyl-LL-2,6-diaminoheptanedioate <=> L-Glutamate + N-Succinyl-2-L-amino-6-oxoheptanedioate | cytosol | 2.6.1.17 | - | -
Homoserine kinase | ATP C10H12N5O13P3 + L-Homoserine => ADP C10H12N5O10P2 + H+ + O-Phospho-L-homoserine | cytosol | 2.7.1.39 | - | -
Threonine synthase | H2O + O-Phospho-L-homoserine => Phosphate + L-Threonine | cytosol | 4.2.3.1 | - | -
Succinyl-diaminopimelate desuccinylase | H2O + N-Succinyl-LL-2,6-diaminoheptanedioate => LL-2,6-Diaminoheptanedioate + Succinate | cytosol | 3.5.1.18 | - | -
Diaminopimelate epimerase | LL-2,6-Diaminoheptanedioate <=> Meso-2,6-Diaminoheptanedioate | cytosol | 5.1.1.7 | - | -
Diaminopimelate decarboxylase | Meso-2,6-Diaminoheptanedioate + H+ => CO2 + L-Lysine | cytosol | 4.1.1.20 | - | -
Lysine decarboxylase | H+ + L-Lysine => 1,5-Diaminopentane + CO2 | cytosol | 4.1.1.18 | - | -

Subsystem: Threonine and Lysine Metabolism